One subsystem of faecalibacterium_taiwanense (brovolia/bacmodel), a genome-scale metabolic model of Faecalibacterium taiwanense: 11 reactions and 3 genes.

1. L-Aspartate:2-oxoglutarate aminotransferase, EC 2.6.1.1, 2.6.1.57, 2.6.1.27
   2-Oxoglutarate + L-Aspartate <-> L-Glutamate + Oxaloacetate  (cytosol)
   Genes: scaffold1_size448814_217 or scaffold3_size318724_99 or scaffold4_size319973_3

2. L-Tryptophan:2-oxoglutarate aminotransferase, EC 2.6.1.1, 2.6.1.57, 2.6.1.27
   2-Oxoglutarate + L-Tryptophan <-> L-Glutamate + Indolepyruvate  (cytosol)
   Genes: scaffold1_size448814_217 or scaffold3_size318724_99 or scaffold4_size319973_3

3. L-Phenylalanine:2-oxoglutarate aminotransferase, EC 2.6.1.1, 2.6.1.57, 2.6.1.27
   2-Oxoglutarate + L-Phenylalanine <-> L-Glutamate + Phenylpyruvate  (cytosol)
   Genes: scaffold1_size448814_217 or scaffold3_size318724_99 or scaffold4_size319973_3

4. L-Tyrosine:2-oxoglutarate aminotransferase, EC 2.6.1.1, 2.6.1.57, 2.6.1.27
   2-Oxoglutarate + L-Tyrosine <-> L-Glutamate + p-hydroxyphenylpyruvate  (cytosol)
   Genes: scaffold1_size448814_217 or scaffold3_size318724_99 or scaffold4_size319973_3

5. L-Cysteine:2-oxoglutarate aminotransferase, EC 2.6.1.1, 2.6.1.57, 2.6.1.27
   2-Oxoglutarate + L-Cysteine <-> L-Glutamate + Mercaptopyruvate  (cytosol)
   Genes: scaffold1_size448814_217 or scaffold3_size318724_99 or scaffold4_size319973_3

6. L-Cysteate:2-oxoglutarate aminotransferase, EC 2.6.1.1, 2.6.1.57, 2.6.1.27
   2-Oxoglutarate + L-Cysteate <-> L-Glutamate + 3-Sulfopyruvate  (cytosol)
   Genes: scaffold1_size448814_217 or scaffold3_size318724_99 or scaffold4_size319973_3

7. 3-Sulfino-L-alanine:2-oxoglutarate aminotransferase, EC 2.6.1.1, 2.6.1.57, 2.6.1.27
   2-Oxoglutarate + 3-Sulfinoalanine <-> L-Glutamate + 3-Sulfinopyruvate  (cytosol)
   Genes: scaffold1_size448814_217 or scaffold3_size318724_99 or scaffold4_size319973_3

8. 5-Hydroxy-L-tryptophan:2-oxoglutarate aminotransferase, EC 2.6.1.1, 2.6.1.57, 2.6.1.27
   2-Oxoglutarate + 5-Hydroxy-L-tryptophan <-> L-Glutamate + 5-Hydroxyindolepyruvate  (cytosol)
   Genes: scaffold1_size448814_217 or scaffold3_size318724_99 or scaffold4_size319973_3

9. 2-keto-4-methylthiobutyrate transamination, EC 2.6.1.1, 2.6.1.57, 2.6.1.27
   L-Glutamate + 4-methylthio 2-oxobutyrate <-> 2-Oxoglutarate + L-Methionine  (cytosol)
   Genes: scaffold1_size448814_217 or scaffold3_size318724_99 or scaffold4_size319973_3

10. L-erythro-4-Hydroxyglutamate:2-oxoglutarate aminotransferase, EC 2.6.1.1, 2.6.1.57, 2.6.1.27
   2-Oxoglutarate + (2S,4R)-2-amino-4-hydroxypentanedioate <-> L-Glutamate + (2R)-2-hydroxy-4-oxopentanedioate  (cytosol)
   Genes: scaffold1_size448814_217 or scaffold3_size318724_99 or scaffold4_size319973_3

11. L-arogenate:2-oxoglutarate aminotransferase, EC 2.6.1.1, 2.6.1.57, 2.6.1.27
   Oxaloacetate + Pretyrosine <-> L-Aspartate + Prephenate  (cytosol)
   Genes: scaffold1_size448814_217 or scaffold3_size318724_99 or scaffold4_size319973_3

Genes: scaffold1_size448814_217, scaffold3_size318724_99, scaffold4_size319973_3

Subsystem: L-phenylalanine degradation II (anaerobic)